# Cardiolipin Biosynthesis CL(10:0/14:0/i-14:0/i-18:0) (SMP0177677)

Organism: Homo sapiens
Category: Metabolic

## Summary
Cardiolipin (CL) is an important component of the inner mitochondrial membrane where it constitutes about 20% of the total lipid composition. It is essential for the optimal function of numerous enzymes that are involved in mitochondrial energy metabolism (Wikipedia). Cardiolipin biosynthesis occurs mainly in the mitochondria, but there also exists an alternative synthesis route for CDP-diacylglycerol that takes place in the endoplasmic reticulum. This second route may supplement this pathway. All membrane-localized enzymes are coloured dark green in the image. First, dihydroxyacetone phosphate (or glycerone phosphate) from glycolysis is used by the cytosolic enzyme glycerol-3-phosphate dehydrogenase [NAD(+)] to synthesize sn-glycerol 3-phosphate. Second, the mitochondrial outer membrane enzyme glycerol-3-phosphate acyltransferase esterifies an acyl-group to the sn-1 position of sn-glycerol 3-phosphate to form 1-acyl-sn-glycerol 3-phosphate (lysophosphatidic acid or LPA). Third, the enzyme 1-acyl-sn-glycerol-3-phosphate acyltransferase converts LPA into phosphatidic acid (PA or 1,2-diacyl-sn-glycerol 3-phosphate) by esterifying an acyl-group to the sn-2 position of the glycerol backbone. PA is then transferred to the inner mitochondrial membrane to continue cardiolipin synthesis. Fourth, magnesium-dependent phosphatidate cytidylyltransferase catalyzes the conversion of PA into CDP-diacylglycerol. Fifth, CDP-diacylglycerol--glycerol-3-phosphate 3-phosphatidyltransferase synthesizes phosphatidylglycerophosphate (PGP). Sixth, phosphatidylglycerophosphatase and protein-tyrosine phosphatase dephosphorylates PGP to form phosphatidylglycerol (PG). Last, cardiolipin synthase catalyzes the synthesis of cardiolipin by transferring a phosphatidyl group from a second CDP-diacylglycerol to PG. It requires a divalent metal cation cofactor.

## Proteins
Glycerol-3-phosphate dehydrogenase [NAD(+)], cytoplasmic (GPD1, P21695); 1-Acyl-sn-glycerol-3-phosphate acyltransferase epsilon (AGPAT5, Q9NUQ2); Phosphatidate cytidylyltransferase 2 (CDS2, O95674); CDP-diacylglycerol--glycerol-3-phosphate 3-phosphatidyltransferase, mitochondrial (PGS1, Q32NB8); Phosphatidylglycerophosphatase and protein-tyrosine phosphatase 1 (PTPMT1, Q8WUK0); Cardiolipin synthase (CRLS1, Q9UJA2); Glycerol-3-phosphate acyltransferase

## Genes in the diagram
GPAM

## Metabolites
CDP-DG(10:0/14:0); CDP-DG(i-14:0/i-18:0); Coenzyme A; Cytidine monophosphate; Cytidine triphosphate; Decanoyl-CoA; Dihydroxyacetone phosphate; Glycerol 3-phosphate; Hydrogen Ion; LysoPA(10:0/0:0); NAD; NADH; PA(10:0/14:0); PG(16:0/16:0); PGP(10:0/14:0); Phosphate; Pyrophosphate; Tetradecanoyl-CoA ; Water

## Reactions among these elements
1. Dihydroxyacetone phosphate + NADH => Glycerol 3-phosphate + NAD; catalysed by Glycerol-3-phosphate dehydrogenase [NAD(+)], cytoplasmic (GPD1)
2. Decanoyl-CoA + Glycerol 3-phosphate => Coenzyme A + LysoPA(10:0/0:0); catalysed by Glycerol-3-phosphate acyltransferase (GPAM), glycerol-3-phosphate acyltransferase
3. LysoPA(10:0/0:0) + Tetradecanoyl-CoA  => Coenzyme A + PA(10:0/14:0); catalysed by 1-Acyl-sn-glycerol-3-phosphate acyltransferase epsilon

## References
PMID 16678169, PMID 21173190, PMID 22409430, PMID 16460752, PMID 24549054, PMID 7772607, PMID 14702039, PMID 17974005